One carbon pool by folate in Mycoplasmopsis pulmonis UAB CTIP
Subsystem of KBase model GCF_000195875.1, a genome-scale metabolic model of Mycoplasmopsis pulmonis UAB CTIP. It holds 5 reactions and 2 genes.
The model file names no subsystems; reactions are grouped by the subsystem or pathway that their identifiers have in BiGG, VMH, KEGG or MetaCyc, so a group may be only a fragment of its pathway.

- NADP + 5-10-Methylenetetrahydrofolate <=> NADPH + 5-10-Methenyltetrahydrofolate in the cytosol. 5,10-methylenetetrahydrofolate:NADP+ oxidoreductase (EC 1.5.1.5), encoded by MYPU_RS01285. KEGG R01220.
- H2O + 5-10-Methenyltetrahydrofolate <=> H+ + 10-Formyltetrahydrofolate in the cytosol. 5,10-Methenyltetrahydrofolate 5-hydrolase(decyclizing) (EC 3.5.4.9), encoded by MYPU_RS01285. KEGG R01655.
- NADP + Tetrahydrofolate <=> NADPH + H+ + Dihydrofolate in the cytosol. 5,6,7,8-Tetrahydrofolate:NADP+ oxidoreductase (EC 1.5.1.3), encoded by MYPU_RS02715. KEGG R00939.
- NADP + Dihydrofolate <=> NADPH + H+ + Folate in the cytosol. Dihydrofolate:NADP+ oxidoreductase (EC 1.5.1.3), encoded by MYPU_RS02715. KEGG R02236.
- NADH + H+ + 5-10-Methylenetetrahydrofolate => NAD + 5-Methyltetrahydrofolate in the cytosol. 5-methyltetrahydrofolate:NAD+ oxidoreductase (EC 1.5.1.20), no gene assigned. KEGG R07168.